Vitamin B12 metabolism in Streptococcus pneumoniae GA04672
Subsystem of AGORA2 Streptococcus pneumoniae GA04672, a genome-scale metabolic model of Streptococcus pneumoniae GA04672, version 2.01. It holds 11 reactions and 1 gene.

1. adenosylcobyric acid synthase (glutamine-hydrolysing) (ADCYRS), EC 6.3.5.10
   Adenosyl cobyrinate diamide + 4 ATP + 4 L-glutamine + 4 Water -> adenosyl-cobyric acid + 4 ADP + 4 L-glutamate + 4 proton + 4 hydrogenphosphate  (cytosol)
   Genes: 1069627.3.1575.peg

2. Cobinamide adenyltransferase (CBIAT), EC 2.5.1.17
   ATP + Cobinamide + proton <-> Adenosyl cobinamide + triphosphate(5-)  (cytosol)

3. Adenosyl cobinamide kinase (ADOCBIK), EC 2.7.1.156
   Adenosyl cobinamide + ATP -> Adenosyl cobinamide phosphate + ADP + proton  (cytosol)

4. Adenosyl cobinamide phosphate guanyltransferase (ACBIPGT), EC 2.7.1.156
   Adenosyl cobinamide phosphate + GTP + proton -> Adenosine-GDP-cobinamide + Diphosphate  (cytosol)

5. Adenosylcobalamin 5-phosphate synthase (ADOCBLS), EC 3.1.3.73
   Adenosine-GDP-cobinamide + N1-(alpha-D-ribosyl)-5,6-dimethylbenzimidazole -> Adenosylcobalamin + GMP + proton  (cytosol)

6. Oxygen Independent coproporphyrinogen-III oxidase (CPPPGO2), EC 1.3.99.22
   2 S-Adenosyl-L-methionine + Coproporphyrinogen III -> 2 Carbon dioxide + 2 5-Deoxyadenosine + 2 L-methionine + Protoporphyrinogen IX  (cytosol)

7. protoporphyrinogen oxidase (anaerobic) (PPPGO3), EC 1.3.3.4
   3 Fumarate + Protoporphyrinogen IX -> Protoporphyrin + 3 Succinate  (cytosol)

8. alpha-ribazole 5-phosphate phosphatase (RZ5PP), EC 3.1.3.-
   N1-(5-Phospho-alpha-D-ribosyl)-5,6-dimethylbenzimidazole + Water -> hydrogenphosphate + N1-(alpha-D-ribosyl)-5,6-dimethylbenzimidazole  (cytosol)

9. uroporphyrinogen methyltransferase (UPP3MT), EC 2.1.1.107
   2 S-Adenosyl-L-methionine + Uroporphyrinogen III -> 2 S-Adenosyl-L-homocysteine + dihydrosirohydrochlorin + proton  (cytosol)

10. sirohydrochlorin dehydrogenase (NAD) (SHCHD2), EC 1.3.1.76, 2.1.1.107
   dihydrosirohydrochlorin + Nicotinamide adenine dinucleotide -> proton + Nicotinamide adenine dinucleotide - reduced + sirohydrochlorin  (cytosol)

11. sirohydrochlorin ferrochelatase (SHCHF), EC 2.1.1.107, 1.3.1.76, 4.99.1.4
   Fe2+ + sirohydrochlorin -> 3 proton + Siroheme  (cytosol)